NceranaePA08_1199 (maureencarey/paradigm): Nucleotide Salvage Pathway
Organism: an organism or community that the file does not name
46 reactions and 18 genes.
The model file names no subsystems; reactions are grouped by the subsystem or pathway that their identifiers have in BiGG, VMH, KEGG or MetaCyc, so a group may be only a fragment of its pathway.

1. Adenosine kinase, EC 2.7.1.20, 2.7.1.74
   Adenosine + ATP -> ADP + AMP + H+  (cytosol)
   Genes: AAJ76_1000042493-t41_1-p1
   Rhea 20824, 20825; KEGG R00185; MetaNetX MNXR95456

2. Ribonucleoside-diphosphate reductase (ADP) (glutaredoxin)
   ADP + Glutaredoxin (reduced) -> DADP + Glutaredoxin (oxidized) + H2O  (cytosol)
   Genes: (AAJ76_3300014604-t41_1-p1 and AAJ76_5500024656-t41_1-p1) or AAJ76_3300014604-t41_1-p1 or AAJ76_5500024656-t41_1-p1
   MetaNetX MNXR104061

3. Nucleoside-diphosphate kinase (ATP:dADP), EC 2.7.4.6
   ATP + DADP -> ADP + DATP  (cytosol)
   Genes: AAJ76_1000042493-t41_1-p1 or AAJ76_2000044444-t41_1-p1
   Rhea 27674, 27676; KEGG R01137; MetaNetX MNXR101940

4. Ribonucleoside-diphosphate reductase (GDP) (glutaredoxin)
   GDP + Glutaredoxin (reduced) -> DGDP + Glutaredoxin (oxidized) + H2O  (cytosol)
   Genes: (AAJ76_3300014604-t41_1-p1 and AAJ76_5500024656-t41_1-p1) or AAJ76_3300014604-t41_1-p1 or AAJ76_5500024656-t41_1-p1
   MetaNetX MNXR104063

5. Nucleoside-diphosphate kinase (ATP:dGDP), EC 2.7.4.6
   ATP + DGDP -> ADP + DGTP  (cytosol)
   Genes: AAJ76_1000042493-t41_1-p1 or AAJ76_2000044444-t41_1-p1
   Rhea 27693, 27690; KEGG R01857; MetaNetX MNXR96118

6. Nucleoside triphosphate pyrophosphorylase (dgtp), EC 3.6.1.9, 3.6.1.-, 3.6.1.19
   DGTP + H2O -> DGMP + H+ + Diphosphate  (cytosol)
   Genes: AAJ76_970009050-t41_1-p1
   Rhea 28362, 28365; KEGG R01855; MetaNetX MNXR102049

7. Deoxyguanylate kinase (dGMP:ATP), EC 2.7.4.13, 2.7.4.12, 2.7.4.8
   ATP + DGMP -> ADP + DGDP  (cytosol)
   Genes: AAJ76_2800043203-t41_1-p1
   Rhea 12697, 12698; KEGG R02090; MetaNetX MNXR97320

8. Nucleoside triphosphatase  dGTP, EC 3.6.1.15
   DGTP + H2O -> DGDP + H+ + Phosphate  (cytosol)
   Genes: AAJ76_970009050-t41_1-p1
   MetaNetX MNXR102044

9. Ribonucleoside-diphosphate reductase (UDP) (glutaredoxin)
   Glutaredoxin (reduced) + UDP -> DUDP + Glutaredoxin (oxidized) + H2O  (cytosol)
   Genes: (AAJ76_3300014604-t41_1-p1 and AAJ76_5500024656-t41_1-p1) or AAJ76_3300014604-t41_1-p1 or AAJ76_5500024656-t41_1-p1
   MetaNetX MNXR104067

10. Nucleoside-diphosphate kinase (ATP:dUDP), EC 2.7.4.6
   ATP + DUDP -> ADP + DUTP  (cytosol)
   Genes: AAJ76_1000042493-t41_1-p1 or AAJ76_2000044444-t41_1-p1
   Rhea 28584, 28583; KEGG R02331; MetaNetX MNXR101938

11. DUTP diphosphatase, EC 3.6.1.23, 3.6.1.9, 3.6.1.-
   DUTP + H2O -> DUMP + H+ + Diphosphate  (cytosol)
   Genes: AAJ76_300096272-t41_1-p1 or AAJ76_970009050-t41_1-p1
   Rhea 10248, 10249; KEGG R02100; MetaNetX MNXR97822

12. Uridylate kinase (dUMP), EC 2.7.4.9, 2.7.4.13, 2.7.4.4
   ATP + DUMP -> ADP + DUDP  (cytosol)
   Genes: AAJ76_800075858-t41_1-p1
   Rhea 30656, 30655; KEGG R02098; MetaNetX MNXR105160

13. Deoxyadenylate kinase, EC 2.7.4.11, 2.7.4.3, 2.7.4.13
   ATP + DAMP -> ADP + DADP  (cytosol)
   Genes: (AAJ76_1000042493-t41_1-p1 and AAJ76_1000042493-t41_1-p1) or AAJ76_1000042493-t41_1-p1 or AAJ76_700020577-t41_1-p1 or AAJ76_800017393-t41_1-p1
   Rhea 23101, 23103; KEGG R01547; MetaNetX MNXR96117

14. Guanine deaminase, EC 3.5.4.3
   Guanine + H2O + H+ -> Ammonium + Xanthine  (cytosol)
   Genes: AAJ76_2200018137-t41_1-p1
   Rhea 14667, 14665; KEGG R01676; MetaNetX MNXR100464

15. Nucleoside-triphosphatase (GTP), EC 3.6.1.5, 3.6.5.1, 3.6.5.3, 3.6.5.6, 3.6.5.2, 3.6.5.4, 3.6.1.15, 3.6.5.5
   GTP + H2O -> GDP + H+ + Phosphate  (cytosol)
   Genes: AAJ76_970009050-t41_1-p1
   Rhea 19670, 19672; KEGG R00335; MetaNetX MNXR102043

16. Nucleoside triphosphate pyrophosphorylase (ditp), EC 3.6.1.66, 3.6.1.-
   DITP(4-) + H2O -> DIMP C10H12N4O7P + H+ + Diphosphate  (cytosol)
   Genes: AAJ76_970009050-t41_1-p1
   Rhea 28342, 28344; KEGG R03531; MetaNetX MNXR102050

17. Nucleoside triphosphate pyrophosphorylase (xtp), EC 3.6.1.66, 3.6.1.-
   H2O + XTP -> H+ + Diphosphate + Xanthosine 5'-phosphate  (cytosol)
   Genes: AAJ76_970009050-t41_1-p1
   Rhea 28613, 28611; KEGG R02720; MetaNetX MNXR102051

18. Adentylate kinase (GTP), EC 2.7.4.10, 2.7.4.4
   AMP + GTP -> ADP + GDP  (cytosol)
   Genes: AAJ76_1000042493-t41_1-p1 or AAJ76_2800043203-t41_1-p1
   Rhea 29864, 29866; MetaNetX MNXR95452

19. Ap4A synthetase, EC 2.7.7
   2 ATP + H+ -> P1,P4-Bis(5'-adenosyl) tetraphosphate + Diphosphate  (cytosol)
   Genes: AAJ76_800067210-t41_1-p1
   Rhea 34935, 34938; MetaNetX MNXR95858

20. Ap4A hydrolase, EC 3.6.1.41
   P1,P4-Bis(5'-adenosyl) tetraphosphate + H2O -> 2 ADP + 2 H+  (cytosol)
   Genes: AAJ76_900062461-t41_1-p1
   Rhea 24255, 24254; KEGG R00125; MetaNetX MNXR95856

21. Cytosine deaminase, EC 3.5.4.1
   Cytosine + H2O + H+ -> Ammonium + Uracil  (cytosol)
   Genes: AAJ76_2200018137-t41_1-p1
   Rhea 20606, 20607; KEGG R00974; MetaNetX MNXR96927

22. Deoxycytidine deaminase, EC 3.5.4.5
   Deoxycytidine + H2O + H+ -> Deoxyuridine + Ammonium  (cytosol)
   Genes: AAJ76_2000032153-t41_1-p1
   Rhea 13435, 13434; KEGG R02485; MetaNetX MNXR97207

23. DTMP kinase, EC 2.7.4.9, 2.7.4.13, 2.7.4.12
   ATP + DTMP -> ADP + DTDP  (cytosol)
   Genes: AAJ76_730009229-t41_1-p1
   Rhea 13517, 13519; KEGG R02094; MetaNetX MNXR97804

24. Nucleoside-diphosphate kinase (ATP:dTDP), EC 2.7.4.6
   ATP + DTDP -> ADP + DTTP  (cytosol)
   Genes: AAJ76_1000042493-t41_1-p1 or AAJ76_2000044444-t41_1-p1
   Rhea 27684, 27683; KEGG R02093; MetaNetX MNXR101937

25. Nucleoside-diphosphate kinase (ATP:GDP), EC 2.7.4.6
   ATP + GDP -> ADP + GTP  (cytosol)
   Genes: AAJ76_1000042493-t41_1-p1 or AAJ76_2000044444-t41_1-p1
   Rhea 27688, 27686; KEGG R00330; MetaNetX MNXR96119

26. Nucleoside-diphosphate kinase (ATP:UDP), EC 2.7.4.6
   ATP + UDP -> ADP + UTP  (cytosol)
   Genes: AAJ76_1000042493-t41_1-p1 or AAJ76_2000044444-t41_1-p1
   Rhea 25100, 25099; KEGG R00156; MetaNetX MNXR101935

27. Nucleoside triphosphate pyrophosphorylase (utp), EC 3.6.1.8, 3.6.1.9
   H2O + UTP -> H+ + Diphosphate + UMP  (cytosol)
   Genes: AAJ76_970009050-t41_1-p1
   Rhea 29398, 29396; KEGG R00662; MetaNetX MNXR102055

28. 5'-nucleotidase (UMP), EC 3.1.3.5
   H2O + UMP -> Phosphate + Uridine  (cytosol)
   Genes: AAJ76_5300010539-t41_1-p1
   Rhea 29359, 29362; KEGG R00963; MetaNetX MNXR102032

29. UMP kinase, EC 2.7.4.22, 2.7.4.14, 2.7.4.4
   ATP + UMP -> ADP + UDP  (cytosol)
   Genes: AAJ76_800075858-t41_1-p1
   Rhea 24403, 24400; KEGG R00158; MetaNetX MNXR105118

30. 5'-nucleotidase (CMP), EC 3.1.3.91, 3.1.3.5
   CMP + H2O -> Cytidine + Phosphate  (cytosol)
   Genes: AAJ76_5300010539-t41_1-p1
   Rhea 29370, 29368; KEGG R00511; MetaNetX MNXR102034

31. Cytidine deaminase, EC 3.5.4.5
   Cytidine + H2O + H+ -> Ammonium + Uridine  (cytosol)
   Genes: AAJ76_2000032153-t41_1-p1
   Rhea 16070, 16071; KEGG R01878; MetaNetX MNXR97039

32. Ribonucleoside-diphosphate reductase (GDP), EC 1.17.4.1
   GDP + Reduced thioredoxin -> DGDP + H2O + Oxidized thioredoxin  (cytosol)
   Genes: (AAJ76_1000036592-t41_1-p1 and AAJ76_700011409-t41_1-p1) or AAJ76_5500024656-t41_1-p1 or AAJ76_700011409-t41_1-p1
   KEGG R02019; MetaNetX MNXR104062

33. Adenylate kinase, EC 2.7.4.3
   AMP + ATP -> 2 ADP  (cytosol)
   Genes: AAJ76_1000042493-t41_1-p1 or AAJ76_700020577-t41_1-p1
   Rhea 12976, 12974; KEGG R00127; MetaNetX MNXR95450

34. Adentylate kinase (ITP)
   AMP + ITP -> ADP + IDP  (cytosol)
   Genes: AAJ76_1000042493-t41_1-p1
   Rhea 29867, 29868; MetaNetX MNXR95453

35. Cytidylate kinase (CMP), EC 2.7.4.25, 2.7.4.14
   ATP + CMP -> ADP + CDP  (cytosol)
   Genes: AAJ76_800075858-t41_1-p1
   Rhea 11603, 11601; KEGG R00512; MetaNetX MNXR97047

36. Nucleoside-diphosphate kinase (ATP:CDP), EC 2.7.4.6
   ATP + CDP -> ADP + CTP  (cytosol)
   Genes: AAJ76_1000042493-t41_1-p1 or AAJ76_2000044444-t41_1-p1
   Rhea 25237, 25240; KEGG R00570; MetaNetX MNXR101936

37. Nucleoside-triphosphatase (CTP), EC 3.6.1.5, 3.6.1.15
   CTP + H2O -> CDP + H+ + Phosphate  (cytosol)
   Genes: AAJ76_970009050-t41_1-p1
   Rhea 29390, 29387; KEGG R00569; MetaNetX MNXR102045

38. Ribonucleoside-diphosphate reductase (CDP), EC 1.17.4.1
   CDP + Reduced thioredoxin -> DCDP + H2O + Oxidized thioredoxin  (cytosol)
   Genes: (AAJ76_1000036592-t41_1-p1 and AAJ76_700011409-t41_1-p1) or AAJ76_5500024656-t41_1-p1 or AAJ76_700011409-t41_1-p1
   KEGG R02024; MetaNetX MNXR104064

39. Nucleoside-diphosphate kinase (ATP:dCDP), EC 2.7.4.6
   ATP + DCDP -> ADP + DCTP  (cytosol)
   Genes: AAJ76_1000042493-t41_1-p1 or AAJ76_2000044444-t41_1-p1
   Rhea 27678, 27680; KEGG R02326; MetaNetX MNXR101939

40. Ribonucleoside-diphosphate reductase (CDP) (glutaredoxin)
   CDP + Glutaredoxin (reduced) -> DCDP + Glutaredoxin (oxidized) + H2O  (cytosol)
   Genes: (AAJ76_3300014604-t41_1-p1 and AAJ76_5500024656-t41_1-p1) or AAJ76_3300014604-t41_1-p1 or AAJ76_5500024656-t41_1-p1
   MetaNetX MNXR104065

41. Cytidylate kinase (dCMP), EC 2.7.4.25, 2.7.4.13, 2.7.4.14
   ATP + DCMP -> ADP + DCDP  (cytosol)
   Genes: AAJ76_800075858-t41_1-p1
   Rhea 25096, 25095; KEGG R01665; MetaNetX MNXR97053

42. Nucleoside triphosphate pyrophosphorylase (gtp), EC 3.6.1.8, 3.6.1.9, 3.6.1.-
   GTP + H2O -> GMP + H+ + Diphosphate  (cytosol)
   Genes: AAJ76_970009050-t41_1-p1
   Rhea 29394, 29392; KEGG R00426; MetaNetX MNXR102052

43. Guanylate kinase (GMP:ATP), EC 2.7.4.8
   ATP + GMP -> ADP + GDP  (cytosol)
   Genes: AAJ76_2800043203-t41_1-p1
   Rhea 20783, 20780; KEGG R00332; MetaNetX MNXR100144

44. Nucleoside triphosphate pyrophosphorylase (itp), EC 3.6.1.8, 3.6.1.9, 3.6.1.-
   H2O + ITP -> H+ + IMP + Diphosphate  (cytosol)
   Genes: AAJ76_970009050-t41_1-p1
   Rhea 29399, 29401; KEGG R00720; MetaNetX MNXR102056

45. Ribonucleoside-diphosphate reductase (ADP), EC 1.17.4.1
   ADP + Reduced thioredoxin -> DADP + H2O + Oxidized thioredoxin  (cytosol)
   Genes: (AAJ76_1000036592-t41_1-p1 and AAJ76_700011409-t41_1-p1) or AAJ76_5500024656-t41_1-p1 or AAJ76_700011409-t41_1-p1
   KEGG R02017; MetaNetX MNXR104060

46. Ribonucleoside-diphosphate reductase (UDP), EC 1.17.4.1
   Reduced thioredoxin + UDP -> DUDP + H2O + Oxidized thioredoxin  (cytosol)
   Genes: (AAJ76_1000036592-t41_1-p1 and AAJ76_700011409-t41_1-p1) or AAJ76_5500024656-t41_1-p1 or AAJ76_700011409-t41_1-p1
   KEGG R02018; MetaNetX MNXR104066

Genes: AAJ76_1000042493-t41_1-p1, AAJ76_300096272-t41_1-p1, AAJ76_970009050-t41_1-p1, AAJ76_2000044444-t41_1-p1, AAJ76_5300010539-t41_1-p1, AAJ76_3300014604-t41_1-p1, AAJ76_5500024656-t41_1-p1, AAJ76_1000036592-t41_1-p1, AAJ76_700011409-t41_1-p1, AAJ76_700020577-t41_1-p1, AAJ76_800017393-t41_1-p1, AAJ76_2800043203-t41_1-p1, AAJ76_2200018137-t41_1-p1, AAJ76_800075858-t41_1-p1, AAJ76_800067210-t41_1-p1, AAJ76_2000032153-t41_1-p1, AAJ76_730009229-t41_1-p1, AAJ76_900062461-t41_1-p1